Histidine metabolism in Clostridium sp 7 3 54FAA
Subsystem of AGORA2 Clostridium sp 7 3 54FAA, a genome-scale metabolic model of Clostridium sp 7 3 54FAA, version 2.01. It holds 9 reactions and 19 genes.

reaction | equation | compartment | EC | gene rule | PMID
HISTP: histidinol-phosphatase | H2O + L-Histidinol phosphate -> L-Histidinol + phosphate | cytosol | 3.1.3.15 | HMPREF1020_RS11600 | -
HISTDOX: L-histidinol:NAD+ oxidoreductase | L-Histidinol + NAD+ <-> H+ + L-Histidinal + NADH | cytosol | - | HMPREF1020_RS01110 or HMPREF1020_RS13395 | -
HISTLOX: L-histidinal:NAD+ oxidoreductase | H2O + L-Histidinal + NAD+ -> 2 H+ + L-histidine + NADH | cytosol | - | HMPREF1020_RS01110 or HMPREF1020_RS13395 | -
HISD: Histidase | L-histidine -> Ammonium + Urocanate | cytosol | 4.3.1.3 | HMPREF1020_RS14455 or HMPREF1020_RS14705 or HMPREF1020_RS16360 or HMPREF1020_RS13755 or HMPREF1020_RS14685 or HMPREF1020_RS13380 | -
URCN: Urocanase | H2O + Urocanate -> 4-Imidazolone-5-propanoate | cytosol | 4.2.1.49 | HMPREF1020_RS13765 or HMPREF1020_RS14500 or HMPREF1020_RS19395 | -
IZPN: Imidazolonepropionase | 4-Imidazolone-5-propanoate + H2O -> N-Formimidoyl-L-glutamate + H+ | cytosol | 3.5.2.7 | HMPREF1020_RS13770 or HMPREF1020_RS14495 | -
HSTPTr: Histidinol-phosphate aminotransferase (EC 2.6.1.9) | 2-Oxoglutarate + L-Histidinol phosphate <-> L-glutamate + 3-(Imidazol-4-yl)-2-oxopropyl phosphate | cytosol | 2.6.1.9 | HMPREF1020_RS03810 and unknown gene | -
IG3PS: Imidazole-glycerol-3-phosphate synthase | L-glutamine + 5-[(5-phospho-1-deoxyribulos-1-ylamino)methylideneamino]-1-(5-phosphoribosyl)imidazole-4-carboxamide -> 5-Amino-1-(5-Phospho-D-ribosyl)imidazole-4-carboxamide + D-erythro-1-(Imidazol-4-yl)glycerol 3-phosphate + L-glutamate + H+ | cytosol | 2.4.2.- | unknown gene and HMPREF1020_RS13460 | -
INHINDH: iad[c] amidohydrolase | H2O + Indole-3-acetamide -> indole-3-acetate + Ammonium | cytosol | 3.5.1.4 | HMPREF1020_RS09435 or HMPREF1020_RS15045 or HMPREF1020_RS09395 | -

Genes: HMPREF1020_RS14455, HMPREF1020_RS14705, HMPREF1020_RS16360, HMPREF1020_RS13755, HMPREF1020_RS14685, HMPREF1020_RS13380, HMPREF1020_RS01110, HMPREF1020_RS13395, HMPREF1020_RS11600, HMPREF1020_RS03810, HMPREF1020_RS13460, HMPREF1020_RS09435, HMPREF1020_RS15045, HMPREF1020_RS09395, HMPREF1020_RS13770, HMPREF1020_RS14495, HMPREF1020_RS13765, HMPREF1020_RS14500, HMPREF1020_RS19395